Integrated stress response (ISR) signaling pathway - Clostridium sp. MF28
KEGG pathway clom04156
Organism: Clostridium sp. MF28 (Prokaryotes > Bacteria > Clostridia > Clostridium)
The steps and any description are KEGG's general ones. This genome's genes are matched to them by orthology.
Only part of this genome's gene assignments is listed here.
Class: Cellular Processes > Cell growth and death

Genes:
- AXY43_08950: molecular chaperone HtpG [K04079]
